Cysteine and methionine metabolism in an organism or community that the file does not name
Subsystem of PnecC-FNE-F8_SEED_model (celawson87/reverseEcology), a genome-scale metabolic model of an organism or community that the file does not name. It holds 13 reactions and 15 genes.
The model file names no subsystems; reactions are grouped by the subsystem or pathway that their identifiers have in BiGG, VMH, KEGG or MetaCyc, so a group may be only a fragment of its pathway.

reaction | equation | compartment | EC | gene rule | PMID
S-Adenosyl-L-homocysteine homocysteinylribohydrolase | H2O + S-Adenosyl-homocysteine <-> Adenine + S-Ribosylhomocysteine | cytosol_0 | 3.2.2.9 | PnecC-FNE-F8_CDS_2749 and PnecC-FNE-F8_CDS_2749 | -
Methylthioadenosine methylthioribohydrolase | 5-Methylthioadenosine + H2O <-> 5-Methylthio-D-ribose + Adenine | cytosol_0 | 3.2.2.16 | PnecC-FNE-F8_CDS_2749 and PnecC-FNE-F8_CDS_2749 | -
serine O-acetyltransferase | L-Serine + Acetyl-CoA -> CoA + O-Acetyl-L-serine | cytosol_0 | 2.3.1.30 | PnecC-FNE-F8_CDS_3436 or PnecC-FNE-F8_CDS_2701 | -
O3-Acetyl-L-serine acetate-lyase (adding hydrogen sulfide) | H2S + O-Acetyl-L-serine -> H+ + L-Cysteine + Acetate | cytosol_0 | 2.5.1.47 | PnecC-FNE-F8_CDS_4390 or PnecC-FNE-F8_CDS_3428 | -
Acetyl-CoA:L-homoserine O-acetyltransferase | L-Homoserine + Acetyl-CoA -> O-Acetyl-L-homoserine + CoA | cytosol_0 | 2.3.1.31 | PnecC-FNE-F8_CDS_2743 or PnecC-FNE-F8_CDS_4233 | -
O-Acetyl-L-homoserine acetate-lyase (adding methanethiol) | O-Acetyl-L-homoserine + H2S2O3 + trdrd -> trdox + Homocysteine + Sulfite + Acetate | cytosol_0 | 2.5.1.49 | PnecC-FNE-F8_CDS_2457 | -
5-Methyltetrahydrofolate:L-homocysteine S-methyltransferase | 5-Methyltetrahydrofolate + Homocysteine <-> L-Methionine + Tetrahydrofolate | cytosol_0 | 2.1.1.14 | PnecC-FNE-F8_CDS_4192 or PnecC-FNE-F8_CDS_4191 | -
ATP:L-methione S-adenosyltransferase | L-Methionine + ATP + H2O -> Phosphate + S-Adenosyl-L-methionine + PPi | cytosol_0 | 2.5.1.6 | PnecC-FNE-F8_CDS_4226 | -
2-keto-4-methylthiobutyrate transamination | L-Glutamate + 4-methylthio 2-oxobutyrate <-> L-Methionine + 2-Oxoglutarate | cytosol_0 | 2.6.1.5 | PnecC-FNE-F8_CDS_2485 | -
L-methionine:oxidized-thioredoxin S-oxidoreductase | trdox + L-Methionine + H2O <-> L-Methionine S-oxide + trdrd | cytosol_0 | 1.8.4.13 | PnecC-FNE-F8_CDS_3668 | -
S-Adenosyl-L-homocysteine hydrolase | H2O + S-Adenosyl-homocysteine <-> Adenosine + Homocysteine | cytosol_0 | 3.3.1.1 | PnecC-FNE-F8_CDS_1846 or PnecC-FNE-F8_CDS_3152 | -
O-Acetyl-L-homoserine acetate-lyase (adding methanethiol) | O-Acetyl-L-homoserine + H2S -> H+ + Homocysteine + Acetate | cytosol_0 | 4.2.99.10 | PnecC-FNE-F8_CDS_2457 | -
O-Succinyl-L-homoserine succinate-lyase (adding cysteine) | H2S + O-Succinyl-L-homoserine -> H+ + Succinate + Homocysteine | cytosol_0 | 2.5.1.48 | PnecC-FNE-F8_CDS_2457 | -